genome2 (anttonalberdi/metadeep): D-galactose degradation I (Leloir pathway)
Organism: an organism or community that the file does not name
5 reactions and 6 genes.
The model file names no subsystems; reactions are grouped by the subsystem or pathway that their identifiers have in BiGG, VMH, KEGG or MetaCyc, so a group may be only a fragment of its pathway.

1. UDP-glucose 4-epimerase
   UDP-α-D-glucose ⇌ UDP-α-D-galactose  (cytosol)
   Genes: (NODE_373_length_58166_cov_45.539089_4) or (NODE_91_length_116321_cov_56.815148_50)

2. galactose-1-epimerase
   β-D-galactopyranose → α-D-galactopyranose  (cytosol)
   Genes: NODE_83_length_119917_cov_41.006516_109

3. galactokinase
   α-D-galactopyranose + ATP → H+ + α-D-galactose 1-phosphate + ADP  (cytosol)
   Genes: NODE_93_length_115124_cov_39.524972_27

4. UDP-glucose:α-D-galactose-1-phosphate uridylyltransferase
   UDP-α-D-glucose + α-D-galactose 1-phosphate → UDP-α-D-galactose + α-D-glucopyranose 1-phosphate  (cytosol)
   Genes: NODE_92_length_115583_cov_42.311647_80

5. phosphoglucomutase
   α-D-glucopyranose 1-phosphate ⇌ D-glucopyranose 6-phosphate  (cytosol)
   Genes: NODE_373_length_58166_cov_45.539089_27

Genes: NODE_373_length_58166_cov_45.539089_4, NODE_91_length_116321_cov_56.815148_50, NODE_373_length_58166_cov_45.539089_27, NODE_93_length_115124_cov_39.524972_27, NODE_92_length_115583_cov_42.311647_80, NODE_83_length_119917_cov_41.006516_109